# Chlorocyclohexane and chlorobenzene degradation - Burkholderia sp. MS455
KEGG pathway buv00361
Organism: Burkholderia sp. MS455 (Prokaryotes > Bacteria > Betaproteobacteria > Burkholderia)
Genes are placed on KEGG's reference pathway by orthology. The organism may not use every step.
Only part of this genome's gene assignments is listed here.
Class: Metabolism > Xenobiotics biodegradation and metabolism

## Reactions
- 2,5-Dichloro-carboxymethylenebut-2-en-4-olide => 2,5-Dichloro-4-oxohex-2-enedioate. 2,5-Dichloro-carboxymethylenebut-2-en-4-olide + H2O <=> 2,5-Dichloro-4-oxohex-2-enedioate (R06835, EC 3.1.1.45). Catalysed by carboxymethylenebutenolidase: FPJ27_01230, FPJ27_20765.
- cis-2-Chloro-4-carboxymethylenebut-2-en-1,4-olide => 2-Chloromaleylacetate. cis-2-Chloro-4-carboxymethylenebut-2-en-1,4-olide + H2O <=> 2-Chloromaleylacetate (R05511, EC 3.1.1.45). Catalysed by carboxymethylenebutenolidase: FPJ27_01230, FPJ27_20765.
- trans-4-Carboxymethylenebut-2-en-4-olide => 2-Maleylacetate. trans-4-Carboxymethylenebut-2-en-4-olide + H2O <=> 2-Maleylacetate (R06838, EC 3.1.1.45). Catalysed by carboxymethylenebutenolidase: FPJ27_01230, FPJ27_20765.
- 4-Chlorocatechol => 3-Chloro-cis,cis-muconate. 4-Chlorocatechol + Oxygen <=> 3-Chloro-cis,cis-muconate (R04258, EC 1.13.11.1). Catalysed by catechol 1,2-dioxygenase: catA (FPJ27_02655), catA (FPJ27_07650).
- cis-4-Carboxymethylenebut-2-en-4-olide => 2-Maleylacetate. cis-4-Carboxymethylenebut-2-en-4-olide + H2O <=> 2-Maleylacetate (R03893, EC 3.1.1.45). Catalysed by carboxymethylenebutenolidase: FPJ27_01230, FPJ27_20765.
- Protoanemonin => cis-Acetylacrylate. Protoanemonin + H2O <=> cis-Acetylacrylate (R05510, EC 3.1.1.45). Catalysed by carboxymethylenebutenolidase: FPJ27_01230, FPJ27_20765.
- Tetrachlorocatechol => Tetrachloro-cis,cis-muconate. Tetrachlorocatechol + Oxygen <=> Tetrachloro-cis,cis-muconate (R09134, EC 1.13.11.1). Catalysed by catechol 1,2-dioxygenase: catA.
- 2,3,5-Trichlorodienelactone => 2,3,5-Trichloromaleylacetate. 2,3,5-Trichlorodienelactone + H2O <=> 2,3,5-Trichloromaleylacetate (R09136, EC 3.1.1.45). Catalysed by carboxymethylenebutenolidase: FPJ27_01230, FPJ27_20765.
